547043.6.PATRIC.KEGGprot.bhi (csbl/cdifficile_diet_interactions): Galactose metabolism
Organism: an organism or community that the file does not name
15 reactions and 22 genes.
The model file names no subsystems; reactions are grouped by the subsystem or pathway that their identifiers have in BiGG, VMH, KEGG or MetaCyc, so a group may be only a fragment of its pathway.
Gene identifiers with a prefix, such as bpsc:BBPC_0418, appear to be sequence matches in KEGG and can belong to other species.

- UDP-glucose <-> UDP-galactose in the cytosol. 4-epimerase (EC 5.1.3.2), encoded by bpsc:BBPC_0418.
- D-Galactose 1-phosphate + UDP-glucose <-> UDP-galactose + Glucose-1-phosphate in the cytosol. UDPglucose:alpha-D-galactose-1-phosphate uridylyltransferase (EC 2.7.7.12), encoded by bpsc:BBPC_1461.
- UDP-galactose <-> UDP-D-galacto-1,4-furanose in the cytosol. UDP-D-galactopyranose furanomutase (EC 5.4.99.9), encoded by bpsc:BBPC_0167 or lacy:A4V08_23345.
- Galactosylglycerol + H2O <-> Glycerol + Galactose in the cytosol. Galactosylglycerol Galactohydrolase (EC 3.2.1.22), encoded by bll:BLJ_1911 or bpsc:BBPC_1797 or bpsc:BBPC_1670.
- Manninotriose + H2O <-> Galactose + Melibiose in the cytosol. Manninotriose Galactohydrolase (EC 3.2.1.22), encoded by bll:BLJ_1911 or bpsc:BBPC_1797 or bpsc:BBPC_1670.
- Melibiitol + H2O <-> Sorbitol + Galactose in the cytosol. Melibiitol Galactohydrolase (EC 3.2.1.22), encoded by bll:BLJ_1911 or bpsc:BBPC_1797 or bpsc:BBPC_1670.
- Epimelibiose + H2O <-> D-Mannose + Galactose in the cytosol. Epimelibiose Galactohydrolase (EC 3.2.1.22), encoded by bll:BLJ_1911 or bpsc:BBPC_1797 or bpsc:BBPC_1670.
- Galactinol + H2O <-> L-Inositol + Galactose in the cytosol. 3-O-Alpha-D-Galactosyl-1D-Myo-Inositol Galactohydrolase (EC 3.2.1.22), encoded by bll:BLJ_1911 or bpsc:BBPC_1797 or bpsc:BBPC_1670.
- Melibiose + H2O <-> alpha-D-Galactose + ALPHA-D-GLUCOSE in the cytosol. Melibiose Galactohydrolase (EC 3.2.1.22), encoded by bll:BLJ_1911 or bpsc:BBPC_1797 or bpsc:BBPC_1670.
- Melitose + H2O <-> Sucrose + alpha-D-Galactose in the cytosol. R06070 (EC 3.2.1.-, 3.2.1.22), encoded by bll:BLJ_1911 or bpsc:BBPC_1797 or bpsc:BBPC_1670.
- H2O + Sucrose <-> D-Fructose + ALPHA-D-GLUCOSE in the cytosol. Sucrose Alpha-Glucohydrolase (EC 3.2.1.10, 3.2.1.20, 3.2.1.26), encoded by bpsc:BBPC_1329 or gwc:GWCH70_0704 or bpsc:BBPC_1782 or bpsc:BBPC_1725 or bpsc:BBPC_1792 or aft:BBF96_01660 or bpsc:BBPC_1736 or ane:AN27039_2097 or bpsc:BBPC_0065.
- H2O + Stachyose <-> D-Fructose + Manninotriose in the cytosol. Stachyose Fructohydrolase (EC 3.2.1.26), encoded by bpsc:BBPC_1329.
- H2O + Melitose <-> D-Fructose + Melibiose in the cytosol. Raffinose Fructohydrolase (EC 3.2.1.26), encoded by bpsc:BBPC_1329.
- beta-Lactose + H2O <-> beta D-Galactose + ALPHA-D-GLUCOSE in the cytosol. Lactose galactohydrolase (EC 3.2.1.108), encoded by bpsc:BBPC_1743 or bpsc:BBPC_1695 or lrs:PX52LOC_03356 or bpsc:BBPC_1768 or pmw:B2K_29645 or tsc:TSC_c19250.
- Stachyose + H2O <-> Melitose + alpha-D-Galactose in the cytosol. R03634 (EC 3.2.1.22), encoded by bll:BLJ_1911 or bpsc:BBPC_1797 or bpsc:BBPC_1670.